One subsystem of AGORA2 Salmonella enterica subsp enterica serovar Typhi str Ty2, a genome-scale metabolic model of Salmonella enterica subsp enterica serovar Typhi str Ty2, version 2.01: 4 reactions and 6 genes.

1. 3alpha,7alpha,24-trihydroxy-5beta-cholestanoyl-CoA oxidoreductase (NAD)
   25(S)-trihydroxycoprostanoyl-CoA + Nicotinamide adenine dinucleotide <=> 3a,7a-Dihydroxy-5b-24-oxocholestanoyl-CoA + proton + Nicotinamide adenine dinucleotide - reduced  (cytosol)
   Genes: T_RS02410 or T_RS16840

2. cholesterol ester acylhydrolase
   Water + cholesterol ester <=> R total 2 position + cholesterol + proton  (cytosol)
   Genes: WP_000210976.1

3. 11-Deoxycorticosterone ketol-isomerase
   11-deoxycorticosterone <=> 20-Hydroxy-3-oxopregn-4-en-21-al  (cytosol)
   Genes: WP_000724125.1 or T_RS14630

4. Steryl-Sulfatase, EC 3.1.6.2
   3beta-hydroxyandrost-5-en-17-one 3-sulfate(1-) + Water => 3beta-hydroxyandrost-5-en-17-one + proton + sulfate  (cytosol)
   Genes: T_RS23715

Subsystem: Steroid metabolism